Fatty acid elongation (odd-chain) in Homo sapiens
Subsystem of MCF7_ecModel_deletions_AcCoA (SysBioChalmers/EnzymeConstrained_humanModels), a genome-scale metabolic model of Homo sapiens. It holds 12 reactions and 12 genes.

- heptadecanoyl-CoA + malonyl-CoA → pmet_HMR_2259 in the cytosol. (arm), encoded by ELOVL5 or ELOVL1 or ELOVL4 or ELOVL7 or ELOVL6 or ELOVL2.
- 3-oxononadecanoyl-CoA [cytosol] + H+ [cytosol] + NADPH [cytosol] + 4.78927e-05 prot_Q53GQ0 [extracellular] → 3-hydroxynonadecanoyl-CoA [cytosol] + NADP+ [cytosol]. (No1), encoded by HSD17B12.
- 3-hydroxynonadecanoyl-CoA → pmet_HMR_2261 in the cytosol. (arm), encoded by HACD3 or HIGD2A or HACD1 or HACD2.
- (2E)-nonadecenoyl-CoA [cytosol] + H+ [cytosol] + NADPH [cytosol] + 0.00162443 prot_Q9NZ01 [extracellular] → NADP+ [cytosol] + nonadecanoyl-CoA [cytosol]. (No1), encoded by TECR.
- malonyl-CoA + nonadecanoyl-CoA → pmet_HMR_2263 in the cytosol. (arm), encoded by ELOVL5 or ELOVL1 or ELOVL4 or ELOVL7 or ELOVL6 or ELOVL2.
- 3-oxoheneicosanoyl-CoA [cytosol] + H+ [cytosol] + NADPH [cytosol] + 4.78927e-05 prot_Q53GQ0 [extracellular] → 3-hydroxyheneicosanoyl-CoA [cytosol] + NADP+ [cytosol]. (No1), encoded by HSD17B12.
- 3-hydroxyheneicosanoyl-CoA → pmet_HMR_2265 in the cytosol. (arm), encoded by HACD3 or HIGD2A or HACD1 or HACD2.
- (2E)-heneicosenoyl-CoA [cytosol] + H+ [cytosol] + NADPH [cytosol] + 0.00162443 prot_Q9NZ01 [extracellular] → heneicosanoyl-CoA [cytosol] + NADP+ [cytosol]. (No1), encoded by TECR.
- heneicosanoyl-CoA + malonyl-CoA → pmet_HMR_2267 in the cytosol. (arm), encoded by ELOVL5 or ELOVL1 or ELOVL4 or ELOVL7 or ELOVL6 or ELOVL2.
- 3-oxotricosanoyl-CoA [cytosol] + H+ [cytosol] + NADPH [cytosol] + 4.78927e-05 prot_Q53GQ0 [extracellular] → 3-hydroxytricosanoyl-CoA [cytosol] + NADP+ [cytosol]. (No1), encoded by HSD17B12.
- 3-hydroxytricosanoyl-CoA → pmet_HMR_2269 in the cytosol. (arm), encoded by HACD3 or HIGD2A or HACD1 or HACD2.
- (2E)-tricosenoyl-CoA [cytosol] + H+ [cytosol] + NADPH [cytosol] + 0.00162443 prot_Q9NZ01 [extracellular] → NADP+ [cytosol] + tricosanoyl-CoA [cytosol]. (No1), encoded by TECR.

Genes: ELOVL5, ELOVL1, ELOVL4, ELOVL7, ELOVL6, ELOVL2, HSD17B12, HACD3, HIGD2A, HACD1, HACD2, TECR